Metabolic pathways - Chlamydia psittaci 01DC11 (part 1 of 3)
KEGG pathway chs01100
Organism: Chlamydia psittaci 01DC11 (Prokaryotes > Bacteria > Chlamydiota > Chlamydia)
Derived from the reference map by orthology, which does not show that the pathway is active here.
Class: Pathway map

[Fatty acid biosynthesis, elongation (module M00083, complete in this genome)]
(1) Acetyl-[acyl-carrier protein] + Malonyl-[acyl-carrier protein] <=> Acetoacetyl-[acp]. Acetyl-[acyl-carrier protein] + Malonyl-[acyl-carrier protein] <=> Acetoacetyl-[acp] + CO2 + Acyl-carrier protein (R04355, EC 2.3.1.179). Catalysed by 3-oxoacyl-[acyl-carrier-protein] synthase II: fabF (CPS0A_0919).
(2) Acetoacetyl-[acp] <=> (3R)-3-Hydroxybutanoyl-[acyl-carrier protein]. (3R)-3-Hydroxybutanoyl-[acyl-carrier protein] + NADP+ <=> Acetoacetyl-[acp] + NADPH + H+ (R04533, EC 1.1.1.100). Catalysed by 3-oxoacyl-[acyl-carrier protein] reductase: fabG (CPS0A_0534), CPS0A_0779.
(3) (3R)-3-Hydroxybutanoyl-[acyl-carrier protein] <=> But-2-enoyl-[acyl-carrier protein]. (3R)-3-Hydroxybutanoyl-[acyl-carrier protein] <=> But-2-enoyl-[acyl-carrier protein] + H2O (R04428, EC 4.2.1.59). Catalysed by 3-hydroxyacyl-[acyl-carrier-protein] dehydratase: fabZ (CPS0A_0105).
(4) But-2-enoyl-[acyl-carrier protein] <=> Butyryl-[acp]. Butyryl-[acp] + NAD+ <=> But-2-enoyl-[acyl-carrier protein] + NADH + H+ (R04429, EC 1.3.1.9). Catalysed by enoyl-[acyl-carrier protein] reductase I: CPS0A_0426. Alternatively: Butyryl-[acp] + NADP+ <=> But-2-enoyl-[acyl-carrier protein] + NADPH + H+ (R04430, EC 1.3.1.10). Catalysed by enoyl-[acyl-carrier protein] reductase I: CPS0A_0426.
(5) Butyryl-[acp] + Malonyl-[acyl-carrier protein] <=> 3-Oxohexanoyl-[acp]. Butyryl-[acp] + Malonyl-[acyl-carrier protein] <=> 3-Oxohexanoyl-[acp] + CO2 + Acyl-carrier protein (R04952, EC 2.3.1.179). Catalysed by 3-oxoacyl-[acyl-carrier-protein] synthase II: fabF.
(6) 3-Oxohexanoyl-[acp] <=> (3R)-3-Hydroxyhexanoyl-[acyl-carrier protein]. (3R)-3-Hydroxyhexanoyl-[acyl-carrier protein] + NADP+ <=> 3-Oxohexanoyl-[acp] + NADPH + H+ (R04953, EC 1.1.1.100). Catalysed by 3-oxoacyl-[acyl-carrier protein] reductase: fabG, CPS0A_0779.
(7) (3R)-3-Hydroxyhexanoyl-[acyl-carrier protein] <=> trans-Hex-2-enoyl-[acp]. (3R)-3-Hydroxyhexanoyl-[acyl-carrier protein] <=> trans-Hex-2-enoyl-[acp] + H2O (R04954, EC 4.2.1.59). Catalysed by 3-hydroxyacyl-[acyl-carrier-protein] dehydratase: fabZ.
(8) trans-Hex-2-enoyl-[acp] <=> Hexanoyl-[acp]. Hexanoyl-[acp] + NAD+ <=> trans-Hex-2-enoyl-[acp] + NADH + H+ (R04955, EC 1.3.1.9). Catalysed by enoyl-[acyl-carrier protein] reductase I: CPS0A_0426. Alternatively: Hexanoyl-[acp] + NADP+ <=> trans-Hex-2-enoyl-[acp] + NADPH + H+ (R04956, EC 1.3.1.10). Catalysed by enoyl-[acyl-carrier protein] reductase I: CPS0A_0426.
(9) Hexanoyl-[acp] + Malonyl-[acyl-carrier protein] <=> 3-Oxooctanoyl-[acp]. Hexanoyl-[acp] + Malonyl-[acyl-carrier protein] <=> 3-Oxooctanoyl-[acp] + CO2 + Acyl-carrier protein (R04957, EC 2.3.1.179). Catalysed by 3-oxoacyl-[acyl-carrier-protein] synthase II: fabF.
(10) 3-Oxooctanoyl-[acp] <=> (3R)-3-Hydroxyoctanoyl-[acyl-carrier protein]. (3R)-3-Hydroxyoctanoyl-[acyl-carrier protein] + NADP+ <=> 3-Oxooctanoyl-[acp] + NADPH + H+ (R04536, EC 1.1.1.100). Catalysed by 3-oxoacyl-[acyl-carrier protein] reductase: fabG, CPS0A_0779.
(11) (3R)-3-Hydroxyoctanoyl-[acyl-carrier protein] <=> trans-Oct-2-enoyl-[acp]. (3R)-3-Hydroxyoctanoyl-[acyl-carrier protein] <=> trans-Oct-2-enoyl-[acp] + H2O (R04537, EC 4.2.1.59). Catalysed by 3-hydroxyacyl-[acyl-carrier-protein] dehydratase: fabZ.
(12) trans-Oct-2-enoyl-[acp] <=> Octanoyl-[acp]. Octanoyl-[acp] + NAD+ <=> trans-Oct-2-enoyl-[acp] + NADH + H+ (R04958, EC 1.3.1.9). Catalysed by enoyl-[acyl-carrier protein] reductase I: CPS0A_0426. Alternatively: Octanoyl-[acp] + NADP+ <=> trans-Oct-2-enoyl-[acp] + NADPH + H+ (R04959, EC 1.3.1.10). Catalysed by enoyl-[acyl-carrier protein] reductase I: CPS0A_0426.
(13) Octanoyl-[acp] + Malonyl-[acyl-carrier protein] <=> 3-Oxodecanoyl-[acp]. Octanoyl-[acp] + Malonyl-[acyl-carrier protein] <=> 3-Oxodecanoyl-[acp] + CO2 + Acyl-carrier protein (R04960, EC 2.3.1.179). Catalysed by 3-oxoacyl-[acyl-carrier-protein] synthase II: fabF.
(14) 3-Oxodecanoyl-[acp] <=> (3R)-3-Hydroxydecanoyl-[acyl-carrier protein]. (3R)-3-Hydroxydecanoyl-[acyl-carrier protein] + NADP+ <=> 3-Oxodecanoyl-[acp] + NADPH (R04534, EC 1.1.1.100). Catalysed by 3-oxoacyl-[acyl-carrier protein] reductase: fabG, CPS0A_0779.
(15) (3R)-3-Hydroxydecanoyl-[acyl-carrier protein] <=> trans-Dec-2-enoyl-[acp]. (3R)-3-Hydroxydecanoyl-[acyl-carrier protein] <=> trans-Dec-2-enoyl-[acp] + H2O (R04535, EC 4.2.1.59). Catalysed by 3-hydroxyacyl-[acyl-carrier-protein] dehydratase: fabZ.
(16) trans-Dec-2-enoyl-[acp] <=> Decanoyl-[acp]. Decanoyl-[acp] + NAD+ <=> trans-Dec-2-enoyl-[acp] + NADH + H+ (R04961, EC 1.3.1.9). Catalysed by enoyl-[acyl-carrier protein] reductase I: CPS0A_0426. Alternatively: Decanoyl-[acp] + NADP+ <=> trans-Dec-2-enoyl-[acp] + NADPH + H+ (R04962, EC 1.3.1.10). Catalysed by enoyl-[acyl-carrier protein] reductase I: CPS0A_0426.
(17) Decanoyl-[acp] + Malonyl-[acyl-carrier protein] <=> 3-Oxododecanoyl-[acp]. Decanoyl-[acp] + Malonyl-[acyl-carrier protein] <=> 3-Oxododecanoyl-[acp] + CO2 + Acyl-carrier protein (R04963, EC 2.3.1.179). Catalysed by 3-oxoacyl-[acyl-carrier-protein] synthase II: fabF.
(18) 3-Oxododecanoyl-[acp] <=> (3R)-3-Hydroxydodecanoyl-[acyl-carrier protein]. (3R)-3-Hydroxydodecanoyl-[acyl-carrier protein] + NADP+ <=> 3-Oxododecanoyl-[acp] + NADPH + H+ (R04964, EC 1.1.1.100). Catalysed by 3-oxoacyl-[acyl-carrier protein] reductase: fabG, CPS0A_0779.
(19) (3R)-3-Hydroxydodecanoyl-[acyl-carrier protein] <=> trans-Dodec-2-enoyl-[acp]. (3R)-3-Hydroxydodecanoyl-[acyl-carrier protein] <=> trans-Dodec-2-enoyl-[acp] + H2O (R04965, EC 4.2.1.59). Catalysed by 3-hydroxyacyl-[acyl-carrier-protein] dehydratase: fabZ.
(20) trans-Dodec-2-enoyl-[acp] <=> Dodecanoyl-[acyl-carrier protein]. Dodecanoyl-[acyl-carrier protein] + NAD+ <=> trans-Dodec-2-enoyl-[acp] + NADH + H+ (R04724, EC 1.3.1.9). Catalysed by enoyl-[acyl-carrier protein] reductase I: CPS0A_0426. Alternatively: Dodecanoyl-[acyl-carrier protein] + NADP+ <=> trans-Dodec-2-enoyl-[acp] + NADPH + H+ (R04725, EC 1.3.1.10). Catalysed by enoyl-[acyl-carrier protein] reductase I: CPS0A_0426.
(21) Dodecanoyl-[acyl-carrier protein] + Malonyl-[acyl-carrier protein] <=> 3-Oxotetradecanoyl-[acp]. Dodecanoyl-[acyl-carrier protein] + Malonyl-[acyl-carrier protein] <=> 3-Oxotetradecanoyl-[acp] + CO2 + Acyl-carrier protein (R04726, EC 2.3.1.179). Catalysed by 3-oxoacyl-[acyl-carrier-protein] synthase II: fabF.
(22) 3-Oxotetradecanoyl-[acp] <=> (3R)-3-Hydroxytetradecanoyl-[acyl-carrier protein]. (3R)-3-Hydroxytetradecanoyl-[acyl-carrier protein] + NADP+ <=> 3-Oxotetradecanoyl-[acp] + NADPH + H+ (R04566, EC 1.1.1.100). Catalysed by 3-oxoacyl-[acyl-carrier protein] reductase: fabG, CPS0A_0779.
(23) (3R)-3-Hydroxytetradecanoyl-[acyl-carrier protein] <=> trans-Tetradec-2-enoyl-[acp]. (3R)-3-Hydroxytetradecanoyl-[acyl-carrier protein] <=> trans-Tetradec-2-enoyl-[acp] + H2O (R04568, EC 4.2.1.59). Catalysed by 3-hydroxyacyl-[acyl-carrier-protein] dehydratase: fabZ.
(24) trans-Tetradec-2-enoyl-[acp] <=> Tetradecanoyl-[acp]. Tetradecanoyl-[acp] + NAD+ <=> trans-Tetradec-2-enoyl-[acp] + NADH + H+ (R04966, EC 1.3.1.9). Catalysed by enoyl-[acyl-carrier protein] reductase I: CPS0A_0426. Alternatively: Tetradecanoyl-[acp] + NADP+ <=> trans-Tetradec-2-enoyl-[acp] + NADPH + H+ (R04967, EC 1.3.1.10). Catalysed by enoyl-[acyl-carrier protein] reductase I: CPS0A_0426.
(25) Tetradecanoyl-[acp] + Malonyl-[acyl-carrier protein] <=> 3-Oxohexadecanoyl-[acp]. Tetradecanoyl-[acp] + Malonyl-[acyl-carrier protein] <=> 3-Oxohexadecanoyl-[acp] + CO2 + Acyl-carrier protein (R04968, EC 2.3.1.179). Catalysed by 3-oxoacyl-[acyl-carrier-protein] synthase II: fabF.
(26) 3-Oxohexadecanoyl-[acp] <=> (3R)-3-Hydroxypalmitoyl-[acyl-carrier protein]. (3R)-3-Hydroxypalmitoyl-[acyl-carrier protein] + NADP+ <=> 3-Oxohexadecanoyl-[acp] + NADPH + H+ (R04543, EC 1.1.1.100). Catalysed by 3-oxoacyl-[acyl-carrier protein] reductase: fabG, CPS0A_0779.
(27) (3R)-3-Hydroxypalmitoyl-[acyl-carrier protein] <=> trans-Hexadec-2-enoyl-[acp]. (3R)-3-Hydroxypalmitoyl-[acyl-carrier protein] <=> trans-Hexadec-2-enoyl-[acp] + H2O (R04544, EC 4.2.1.59). Catalysed by 3-hydroxyacyl-[acyl-carrier-protein] dehydratase: fabZ.
(28) trans-Hexadec-2-enoyl-[acp] <=> Hexadecanoyl-[acp]. Hexadecanoyl-[acp] + NAD+ <=> trans-Hexadec-2-enoyl-[acp] + NADH + H+ (R04969, EC 1.3.1.9). Catalysed by enoyl-[acyl-carrier protein] reductase I: CPS0A_0426. Alternatively: Hexadecanoyl-[acp] + NADP+ <=> trans-Hexadec-2-enoyl-[acp] + NADPH + H+ (R04970, EC 1.3.1.10). Catalysed by enoyl-[acyl-carrier protein] reductase I: CPS0A_0426.

[Pentose phosphate pathway (Pentose phosphate cycle) (module M00004, complete in this genome)]
(1) beta-D-Glucose 6-phosphate <=> D-Glucono-1,5-lactone 6-phosphate. beta-D-Glucose 6-phosphate + NADP+ <=> D-Glucono-1,5-lactone 6-phosphate + NADPH + H+ (R02736, EC 1.1.1.363, 1.1.1.49). Catalysed by glucose-6-phosphate 1-dehydrogenase: zwf (CPS0A_0591). Alternatively: beta-D-Glucose 6-phosphate + NAD+ <=> D-Glucono-1,5-lactone 6-phosphate + NADH + H+ (R10907, EC 1.1.1.363). Catalysed by glucose-6-phosphate 1-dehydrogenase: zwf.
(2) D-Glucono-1,5-lactone 6-phosphate <=> 6-Phospho-D-gluconate. D-Glucono-1,5-lactone 6-phosphate + H2O <=> 6-Phospho-D-gluconate (R02035, EC 3.1.1.31). Catalysed by 6-phosphogluconolactonase: pgl (CPS0A_0590).
(3) 6-Phospho-D-gluconate <=> D-Ribulose 5-phosphate. 6-Phospho-D-gluconate + NADP+ <=> D-Ribulose 5-phosphate + CO2 + NADPH + H+ (R01528, EC 1.1.1.44). Catalysed by 6-phosphogluconate dehydrogenase: gnd (CPS0A_0478). Alternatively: 6-Phospho-D-gluconate + NAD+ <=> D-Ribulose 5-phosphate + CO2 + NADH + H+ (R10221, EC 1.1.1.343). Catalysed by 6-phosphogluconate dehydrogenase: gnd.
(4) D-Ribulose 5-phosphate <=> D-Xylulose 5-phosphate (R01529, EC 5.1.3.1). Catalysed by ribulose-phosphate 3-epimerase: rpe (CPS0A_0603).
(5) From the product of step 3: D-Ribulose 5-phosphate <=> D-Ribose 5-phosphate. D-Ribose 5-phosphate <=> D-Ribulose 5-phosphate (R01056, EC 5.3.1.6). Catalysed by ribose 5-phosphate isomerase A: rpiA (CPS0A_0693).
(6) D-Ribose 5-phosphate + D-Xylulose 5-phosphate <=> Sedoheptulose 7-phosphate + D-Glyceraldehyde 3-phosphate. Sedoheptulose 7-phosphate + D-Glyceraldehyde 3-phosphate <=> D-Ribose 5-phosphate + D-Xylulose 5-phosphate (R01641, EC 2.2.1.1). Catalysed by transketolase: tkt (CPS0A_0944).
(7) Sedoheptulose 7-phosphate + D-Glyceraldehyde 3-phosphate <=> D-Erythrose 4-phosphate + D-Fructose 6-phosphate (R08575, EC 2.2.1.2). Catalysed by transaldolase: tal (CPS0A_0750).
(8) D-Erythrose 4-phosphate + D-Xylulose 5-phosphate <=> D-Fructose 6-phosphate + D-Glyceraldehyde 3-phosphate. D-Fructose 6-phosphate + D-Glyceraldehyde 3-phosphate <=> D-Erythrose 4-phosphate + D-Xylulose 5-phosphate (R01067, EC 2.2.1.1). Catalysed by transketolase: tkt.
(9) D-Fructose 6-phosphate <=> alpha-D-Glucose 6-phosphate. alpha-D-Glucose 6-phosphate <=> D-Fructose 6-phosphate (R13199, EC 5.3.1.9). Catalysed by glucose-6-phosphate isomerase: CPS0A_0799.
(10) alpha-D-Glucose 6-phosphate <=> beta-D-Glucose 6-phosphate (R02739, EC 5.3.1.9). Catalysed by glucose-6-phosphate isomerase: CPS0A_0799.

[Heme biosynthesis, plants and bacteria, glutamate => heme (module M00121, complete in this genome)]
(1) L-Glutamate <=> L-Glutamyl-tRNA(Glu). tRNA(Glu) + L-Glutamate + ATP <=> L-Glutamyl-tRNA(Glu) + Diphosphate + AMP (R05578, EC 6.1.1.17). Catalysed by glutamyl-tRNA synthetase: gltX (CPS0A_0212).
(2) L-Glutamyl-tRNA(Glu) <=> (S)-4-Amino-5-oxopentanoate. L-Glutamyl-tRNA(Glu) + NADPH + H+ <=> (S)-4-Amino-5-oxopentanoate + tRNA(Glu) + NADP+ (R04109, EC 1.2.1.70). Catalysed by glutamyl-tRNA reductase: CPS0A_0034.
(3) (S)-4-Amino-5-oxopentanoate <=> 5-Aminolevulinate. 5-Aminolevulinate <=> (S)-4-Amino-5-oxopentanoate (R02272, EC 5.4.3.8). Catalysed by glutamate-1-semialdehyde 2,1-aminomutase: CPS0A_0690.
(4) 5-Aminolevulinate <=> Porphobilinogen. 2 5-Aminolevulinate <=> Porphobilinogen + 2 H2O (R00036, EC 4.2.1.24). Catalysed by porphobilinogen synthase: hemB (CPS0A_0001).
(5) Porphobilinogen <=> Hydroxymethylbilane. 4 Porphobilinogen + H2O <=> Hydroxymethylbilane + 4 Ammonia (R00084, EC 2.5.1.61). Catalysed by hydroxymethylbilane synthase: CPS0A_0375.
(6) Hydroxymethylbilane <=> Uroporphyrinogen III. Hydroxymethylbilane <=> Uroporphyrinogen III + H2O (R03165, EC 4.2.1.75). Catalysed by uroporphyrinogen-III synthase: CPS0A_0255.
(7) Uroporphyrinogen III <=> Coproporphyrinogen III. Uroporphyrinogen III <=> Coproporphyrinogen III + 4 CO2 (R03197, EC 4.1.1.37). Catalysed by uroporphyrinogen decarboxylase: CPS0A_0947.
(8) Coproporphyrinogen III <=> Protoporphyrinogen IX. Coproporphyrinogen III + 2 S-Adenosyl-L-methionine <=> Protoporphyrinogen IX + 2 CO2 + 2 L-Methionine + 2 5'-Deoxyadenosine (R06895, EC 1.3.98.3). Catalysed by oxygen-independent coproporphyrinogen III oxidase: hemN (CPS0A_0948).
(9) Protoporphyrinogen IX <=> Protoporphyrin. Protoporphyrinogen IX + 3 Oxygen <=> Protoporphyrin + 3 Hydrogen peroxide (R03222, EC 1.3.3.4). Catalysed by protoporphyrinogen/coproporphyrinogen III oxidase: hemG (CPS0A_0949).
(10) Protoporphyrin <=> Heme. Protoporphyrin + Fe2+ <=> Heme + 2 H+ (R00310, EC 4.98.1.1). Catalysed by protoporphyrin/coproporphyrin ferrochelatase: hemH (CPS0A_0158).

[Deoxyribonucleotide biosynthesis, ADP/GDP/CDP/UDP => dATP/dGTP/dCTP/dUTP (module M00053, complete in this genome)]
(1) ADP <=> dADP. dADP + Thioredoxin disulfide + H2O <=> Thioredoxin + ADP (R02017, EC 1.17.4.1). Catalysed by ribonucleoside-diphosphate reductase alpha chain: CPS0A_0844; ribonucleoside-diphosphate reductase beta chain: CPS0A_0843.
(2) dADP <=> dATP. ATP + dADP <=> ADP + dATP (R01137, EC 2.7.4.6). Catalysed by nucleoside-diphosphate kinase: CPS0A_0139.
(3) New starting compound: GDP <=> dGDP. dGDP + Thioredoxin disulfide + H2O <=> GDP + Thioredoxin (R02019, EC 1.17.4.1). Catalysed by ribonucleoside-diphosphate reductase alpha chain: CPS0A_0844; ribonucleoside-diphosphate reductase beta chain: CPS0A_0843.
(4) dGDP <=> dGTP. ATP + dGDP <=> ADP + dGTP (R01857, EC 2.7.4.6). Catalysed by nucleoside-diphosphate kinase: CPS0A_0139.
(5) New starting compound: CDP <=> dCDP. dCDP + Thioredoxin disulfide + H2O <=> Thioredoxin + CDP (R02024, EC 1.17.4.1). Catalysed by ribonucleoside-diphosphate reductase alpha chain: CPS0A_0844; ribonucleoside-diphosphate reductase beta chain: CPS0A_0843.
(6) dCDP <=> dCTP. ATP + dCDP <=> ADP + dCTP (R02326, EC 2.7.4.6). Catalysed by nucleoside-diphosphate kinase: CPS0A_0139.
(7) New starting compound: UDP <=> dUDP. dUDP + Thioredoxin disulfide + H2O <=> Thioredoxin + UDP (R02018, EC 1.17.4.1). Catalysed by ribonucleoside-diphosphate reductase alpha chain: CPS0A_0844; ribonucleoside-diphosphate reductase beta chain: CPS0A_0843.
(8) dUDP <=> dUTP. ATP + dUDP <=> ADP + dUTP (R02331, EC 2.7.4.6). Catalysed by nucleoside-diphosphate kinase: CPS0A_0139.

[Shikimate pathway, phosphoenolpyruvate + erythrose-4P => chorismate (module M00022, complete in this genome)]
(1) Phosphoenolpyruvate + D-Erythrose 4-phosphate <=> 2-Dehydro-3-deoxy-D-arabino-heptonate 7-phosphate. Phosphoenolpyruvate + D-Erythrose 4-phosphate + H2O <=> 2-Dehydro-3-deoxy-D-arabino-heptonate 7-phosphate + Orthophosphate (R01826, EC 2.5.1.54). Catalysed by 3-deoxy-7-phosphoheptulonate synthase: aroF (CPS0A_0292).
(2) 2-Dehydro-3-deoxy-D-arabino-heptonate 7-phosphate <=> 3-Dehydroquinate. 2-Dehydro-3-deoxy-D-arabino-heptonate 7-phosphate <=> 3-Dehydroquinate + Orthophosphate (R03083, EC 4.2.3.4). Catalysed by 3-dehydroquinate synthase: aroB (CPS0A_0788).
(3) 3-Dehydroquinate <=> 3-Dehydroshikimate. 3-Dehydroquinate <=> 3-Dehydroshikimate + H2O (R03084, EC 4.2.1.10). Catalysed by 3-dehydroquinate dehydratase / shikimate dehydrogenase: aroE (CPS0A_0789).
(4) 3-Dehydroshikimate <=> Shikimate. Shikimate + NADP+ <=> 3-Dehydroshikimate + NADPH + H+ (R02413, EC 1.1.1.25). Catalysed by 3-dehydroquinate dehydratase / shikimate dehydrogenase: aroE.
(5) Shikimate <=> Shikimate 3-phosphate. ATP + Shikimate <=> ADP + Shikimate 3-phosphate (R02412, EC 2.7.1.71). Catalysed by shikimate kinase: CPS0A_0786.
(6) Shikimate 3-phosphate <=> 5-O-(1-Carboxyvinyl)-3-phosphoshikimate. Phosphoenolpyruvate + Shikimate 3-phosphate <=> Orthophosphate + 5-O-(1-Carboxyvinyl)-3-phosphoshikimate (R03460, EC 2.5.1.19). Catalysed by 3-phosphoshikimate 1-carboxyvinyltransferase: aroA (CPS0A_0785).
(7) 5-O-(1-Carboxyvinyl)-3-phosphoshikimate <=> Chorismate. 5-O-(1-Carboxyvinyl)-3-phosphoshikimate <=> Chorismate + Orthophosphate (R01714, EC 4.2.3.5). Catalysed by chorismate synthase: aroC (CPS0A_0787).

[Glycolysis, core module involving three-carbon compounds (module M00002, complete in this genome)]
(1) Glycerone phosphate <=> D-Glyceraldehyde 3-phosphate. D-Glyceraldehyde 3-phosphate <=> Glycerone phosphate (R01015, EC 5.3.1.1). Catalysed by triosephosphate isomerase (TIM): tpiA (CPS0A_0346).
(2) D-Glyceraldehyde 3-phosphate <=> 3-Phospho-D-glyceroyl phosphate. D-Glyceraldehyde 3-phosphate + Orthophosphate + NAD+ <=> 3-Phospho-D-glyceroyl phosphate + NADH + H+ (R01061, EC 1.2.1.12). Catalysed by glyceraldehyde 3-phosphate dehydrogenase (phosphorylating): gap (CPS0A_0133).
(3) 3-Phospho-D-glyceroyl phosphate <=> 3-Phospho-D-glycerate. ATP + 3-Phospho-D-glycerate <=> ADP + 3-Phospho-D-glyceroyl phosphate (R01512, EC 2.7.2.3). Catalysed by phosphoglycerate kinase: CPS0A_0075.
(4) 3-Phospho-D-glycerate <=> 2-Phospho-D-glycerate. 2-Phospho-D-glycerate <=> 3-Phospho-D-glycerate (R01518, EC 5.4.2.11). Catalysed by 2,3-bisphosphoglycerate-dependent phosphoglycerate mutase: CPS0A_0980.
(5) 2-Phospho-D-glycerate <=> Phosphoenolpyruvate. 2-Phospho-D-glycerate <=> Phosphoenolpyruvate + H2O (R00658, EC 4.2.1.11). Catalysed by enolase 1/2/3: eno (CPS0A_1043).
(6) Phosphoenolpyruvate <=> Pyruvate. ATP + Pyruvate <=> ADP + Phosphoenolpyruvate (R00200, EC 2.7.1.40). Catalysed by pyruvate kinase: pyk (CPS0A_0736).

[Guanine ribonucleotide biosynthesis, IMP => GDP,GTP (module M00050, complete in this genome)]
(1) IMP <=> Xanthosine 5'-phosphate. IMP + NAD+ + H2O <=> Xanthosine 5'-phosphate + NADH + H+ (R01130, EC 1.1.1.205). Catalysed by IMP dehydrogenase: CPS0A_0622.
(2) Xanthosine 5'-phosphate <=> GMP. ATP + Xanthosine 5'-phosphate + Ammonia <=> AMP + Diphosphate + GMP (R01230, EC 6.3.5.2). Catalysed by GMP synthase (glutamine-hydrolysing): guaA (CPS0A_0621). Alternatively: ATP + Xanthosine 5'-phosphate + L-Glutamine + H2O <=> AMP + Diphosphate + GMP + L-Glutamate (R01231, EC 6.3.5.2). Catalysed by GMP synthase (glutamine-hydrolysing): guaA.
(3) GMP <=> GDP. ATP + GMP <=> ADP + GDP (R00332, EC 2.7.4.8). Catalysed by guanylate kinase: gmk (CPS0A_0713).
(4) GDP <=> GTP. ATP + GDP <=> ADP + GTP (R00330, EC 2.7.4.6). Catalysed by nucleoside-diphosphate kinase: CPS0A_0139.

[Pyrimidine ribonucleotide biosynthesis, UMP => UDP/UTP,CDP/CTP (module M00052, complete in this genome)]
(1) UMP <=> UDP. ATP + UMP <=> ADP + UDP (R00158, EC 2.7.4.22). Catalysed by uridylate kinase: pyrH (CPS0A_0055).
(2) UDP <=> UTP. ATP + UDP <=> ADP + UTP (R00156, EC 2.7.4.6). Catalysed by nucleoside-diphosphate kinase: CPS0A_0139.
(3) UTP <=> CTP. ATP + UTP + Ammonia <=> ADP + Orthophosphate + CTP (R00571, EC 6.3.4.2). Catalysed by CTP synthase: pyrG (CPS0A_0646). Alternatively: ATP + UTP + L-Glutamine + H2O <=> ADP + Orthophosphate + CTP + L-Glutamate (R00573, EC 6.3.4.2). Catalysed by CTP synthase: pyrG.
(4) CTP <=> CDP. ATP + CDP <=> ADP + CTP (R00570, EC 2.7.4.6). Catalysed by nucleoside-diphosphate kinase: CPS0A_0139.

[Citrate cycle, second carbon oxidation, 2-oxoglutarate => oxaloacetate (module M00011, complete in this genome)]
(1) 2-Oxoglutarate + Enzyme N6-(lipoyl)lysine => [Dihydrolipoyllysine-residue succinyltransferase] S-succinyldihydrolipoyllysine. 2-Oxoglutarate + Thiamin diphosphate <=> 3-Carboxy-1-hydroxypropyl-ThPP + CO2 (R00621, EC 1.2.4.2). Catalysed by 2-oxoglutarate dehydrogenase E1 component: sucA (CPS0A_0462). Then: 3-Carboxy-1-hydroxypropyl-ThPP + Enzyme N6-(lipoyl)lysine <=> [Dihydrolipoyllysine-residue succinyltransferase] S-succinyldihydrolipoyllysine + Thiamin diphosphate (R03316, EC 1.2.4.2). Catalysed by 2-oxoglutarate dehydrogenase E1 component: sucA. Alternatively: 2-Oxoglutarate + Enzyme N6-(lipoyl)lysine <=> [Dihydrolipoyllysine-residue succinyltransferase] S-succinyldihydrolipoyllysine + CO2 (R01700, EC 1.2.4.2). Catalysed by 2-oxoglutarate dehydrogenase E1 component: sucA.
(2) [Dihydrolipoyllysine-residue succinyltransferase] S-succinyldihydrolipoyllysine => Succinyl-CoA + Enzyme N6-(dihydrolipoyl)lysine. Succinyl-CoA + Enzyme N6-(dihydrolipoyl)lysine <=> CoA + [Dihydrolipoyllysine-residue succinyltransferase] S-succinyldihydrolipoyllysine (R02570, EC 2.3.1.61). Catalysed by 2-oxoglutarate dehydrogenase E2 component (dihydrolipoamide succinyltransferase): CPS0A_0250, sucB (CPS0A_0463).
(3) Enzyme N6-(dihydrolipoyl)lysine <=> Enzyme N6-(lipoyl)lysine. Enzyme N6-(dihydrolipoyl)lysine + NAD+ <=> Enzyme N6-(lipoyl)lysine + NADH + H+ (R07618, EC 1.8.1.4). Catalysed by dihydrolipoyl dehydrogenase: lpdA (CPS0A_1012).
(4) Succinyl-CoA <=> Succinate. ATP + Succinate + CoA <=> ADP + Orthophosphate + Succinyl-CoA (R00405, EC 6.2.1.5). Catalysed by succinyl-CoA synthetase alpha subunit: sucD (CPS0A_0850); succinyl-CoA synthetase beta subunit: sucC (CPS0A_0851).
(5) Succinate <=> Fumarate. Quinone + Succinate <=> Hydroquinone + Fumarate (R02164, EC 1.3.5.1). Catalysed by succinate dehydrogenase flavoprotein subunit: sdhA (CPS0A_1049); succinate dehydrogenase iron-sulfur subunit: CPS0A_1048; succinate dehydrogenase cytochrome b subunit: CPS0A_1050.
(6) Fumarate <=> (S)-Malate. (S)-Malate <=> Fumarate + H2O (R01082, EC 4.2.1.2). Catalysed by fumarate hydratase, class II: fumC (CPS0A_0812).
(7) (S)-Malate <=> Oxaloacetate. (S)-Malate + NAD+ <=> Oxaloacetate + NADH + H+ (R00342, EC 1.1.1.37). Catalysed by malate dehydrogenase: CPS0A_0797.

[Biotin biosynthesis, pimeloyl-ACP/CoA => biotin (module M00123, complete in this genome)]
(1) Pimeloyl-[acyl-carrier protein] <=> 8-Amino-7-oxononanoate. Pimeloyl-[acyl-carrier protein] + L-Alanine <=> 8-Amino-7-oxononanoate + Acyl-carrier protein + CO2 (R10124, EC 2.3.1.47). Catalysed by 8-amino-7-oxononanoate synthase: CPS0A_0781, CPS0A_1105.
(2) New starting compound: Pimeloyl-CoA <=> 8-Amino-7-oxononanoate. Pimeloyl-CoA + L-Alanine <=> 8-Amino-7-oxononanoate + CoA + CO2 (R03210, EC 2.3.1.47). Catalysed by 8-amino-7-oxononanoate synthase: CPS0A_0781, CPS0A_1105.
(3) 8-Amino-7-oxononanoate <=> 7,8-Diaminononanoate. S-Adenosyl-L-methionine + 8-Amino-7-oxononanoate <=> S-Adenosyl-4-methylthio-2-oxobutanoate + 7,8-Diaminononanoate (R03231, EC 2.6.1.62). Catalysed by adenosylmethionine---8-amino-7-oxononanoate aminotransferase: bioA (CPS0A_0783).
(4) 7,8-Diaminononanoate <=> Dethiobiotin. ATP + 7,8-Diaminononanoate + CO2 <=> ADP + Orthophosphate + Dethiobiotin (R03182, EC 6.3.3.3). Catalysed by dethiobiotin synthetase: bioD (CPS0A_0782).
(5) Dethiobiotin <=> Biotin. Dethiobiotin + Sulfur donor + 2 S-Adenosyl-L-methionine + 2 e- + 2 H+ <=> Biotin + 2 L-Methionine + 2 5'-Deoxyadenosine (R01078, EC 2.8.1.6). Catalysed by biotin synthase: bioB (CPS0A_0780).

[Fatty acid biosynthesis, initiation (module M00082, complete in this genome)]
(1) Acetyl-CoA <=> Malonyl-CoA. ATP + Acetyl-CoA + HCO3- <=> ADP + Orthophosphate + Malonyl-CoA (R00742, EC 6.4.1.2). Catalysed by acetyl-CoA carboxylase, biotin carboxylase subunit: accC (CPS0A_0606); acetyl-CoA carboxylase carboxyl transferase subunit alpha: accA (CPS0A_0418); acetyl-CoA carboxylase carboxyl transferase subunit beta: accD (CPS0A_0381); acetyl-CoA carboxylase biotin carboxyl carrier protein: accB (CPS0A_0605).
(2) Malonyl-CoA <=> Malonyl-[acyl-carrier protein]. Malonyl-CoA + Acyl-carrier protein <=> CoA + Malonyl-[acyl-carrier protein] (R01626, EC 2.3.1.39). Catalysed by [acyl-carrier-protein] S-malonyltransferase: fabD (CPS0A_0533).
(3) From the substrate of step 1: Acetyl-CoA <=> Acetyl-[acyl-carrier protein]. Reaction R01624. No gene is listed for this step.
(4) Acetyl-[acyl-carrier protein] + Malonyl-[acyl-carrier protein] <=> Acetoacetyl-[acp]. Reaction R04355 (fabF), as in step 1 of module M00083.
- Alternative to steps 3-4: Acetyl-CoA + Malonyl-[acyl-carrier protein] <=> Acetoacetyl-[acp]. Acetyl-CoA + Malonyl-[acyl-carrier protein] <=> Acetoacetyl-[acp] + CoA + CO2 (R10707, EC 2.3.1.180). Catalysed by 3-oxoacyl-[acyl-carrier-protein] synthase III: fabH (CPS0A_0532).

[UDP-GlcNAc biosynthesis, prokaryotes, Fru-6P => UDP-GlcNAc (module M00909, complete in this genome)]
(1) D-Fructose 6-phosphate <=> D-Glucosamine 6-phosphate. L-Glutamine + D-Fructose 6-phosphate <=> L-Glutamate + D-Glucosamine 6-phosphate (R00768, EC 2.6.1.16). Catalysed by glutamine---fructose-6-phosphate transaminase (isomerizing): glmS (CPS0A_0855).
(2) D-Glucosamine 6-phosphate <=> alpha-D-Glucosamine 1-phosphate. alpha-D-Glucosamine 1-phosphate <=> D-Glucosamine 6-phosphate (R02060, EC 5.4.2.10). Catalysed by phosphoglucosamine mutase: glmM (CPS0A_0856).
(3) alpha-D-Glucosamine 1-phosphate <=> N-Acetyl-alpha-D-glucosamine 1-phosphate. Acetyl-CoA + alpha-D-Glucosamine 1-phosphate <=> CoA + N-Acetyl-alpha-D-glucosamine 1-phosphate (R05332, EC 2.3.1.157). Catalysed by glucosamine-1-phosphate N-acetyltransferase: CPS0A_1091.
(4) N-Acetyl-alpha-D-glucosamine 1-phosphate <=> UDP-N-acetyl-alpha-D-glucosamine. UTP + N-Acetyl-alpha-D-glucosamine 1-phosphate <=> Diphosphate + UDP-N-acetyl-alpha-D-glucosamine (R00416, EC 2.7.7.23). Catalysed by UDP-N-acetylglucosamine/UDP-N-acetylgalactosamine diphosphorylase: CPS0A_0987.

[Phosphatidylethanolamine (PE) biosynthesis, PA => PS => PE (module M00093, complete in this genome)]
(1) Phosphatidate <=> CDP-diacylglycerol. CTP + Phosphatidate <=> Diphosphate + CDP-diacylglycerol (R01799, EC 2.7.7.41). Catalysed by phosphatidate cytidylyltransferase: CPS0A_0203.
(2) CDP-diacylglycerol <=> Phosphatidylserine. CDP-diacylglycerol + L-Serine <=> CMP + Phosphatidylserine (R01800, EC 2.7.8.8). Catalysed by CDP-diacylglycerol---serine O-phosphatidyltransferase: CPS0A_0845.
(3) Phosphatidylserine <=> Phosphatidylethanolamine. Phosphatidylserine <=> Phosphatidylethanolamine + CO2 (R02055, EC 4.1.1.65). Catalysed by phosphatidylserine decarboxylase: psd (CPS0A_1006).

[Glycogen biosynthesis, glucose-1P => glycogen/starch (module M00854, complete in this genome)]
(1) D-Glucose 1-phosphate <=> UDP-glucose. Reaction R00289. No gene is listed for this step.
(2) UDP-glucose <=> Amylose. Reaction R00292. No gene is listed for this step.
(3) From the substrate of step 1: D-Glucose 1-phosphate <=> ADP-glucose. ATP + D-Glucose 1-phosphate <=> Diphosphate + ADP-glucose (R00948, EC 2.7.7.27). Catalysed by glucose-1-phosphate adenylyltransferase: glgC (CPS0A_0154).
(4) ADP-glucose <=> Amylose. ADP-glucose + Amylose <=> ADP + Amylose (R02421, EC 2.4.1.21). Catalysed by starch synthase: glgA (CPS0A_0891).
(5) Amylose <=> Starch (R02110, EC 2.4.1.18). Catalysed by 1,4-alpha-glucan branching enzyme: glgB (CPS0A_0300).

[Reductive pentose phosphate cycle (Calvin cycle) (module M00165, partly present)]
(1) CO2 + D-Ribulose 1,5-bisphosphate <=> 3-Phospho-D-glycerate. Reaction R00024. No gene is listed for this step.
(2) 3-Phospho-D-glycerate <=> 3-Phospho-D-glyceroyl phosphate. Reaction R01512 (CPS0A_0075), as in step 3 of module M00002.
(3) 3-Phospho-D-glyceroyl phosphate <=> D-Glyceraldehyde 3-phosphate. Reaction R01061 (gap), as in step 2 of module M00002.
(4) D-Glyceraldehyde 3-phosphate <=> Glycerone phosphate. Reaction R01015 (tpiA), as in step 1 of module M00002.
(5) D-Glyceraldehyde 3-phosphate + Glycerone phosphate <=> D-Fructose 1,6-bisphosphate. D-Fructose 1,6-bisphosphate <=> Glycerone phosphate + D-Glyceraldehyde 3-phosphate (R01068, EC 4.1.2.13). Catalysed by fructose-bisphosphate aldolase, class I: CPS0A_0547.
(6) D-Fructose 1,6-bisphosphate <=> D-Fructose 6-phosphate. Reaction R00762. No gene is listed for this step.
(7) D-Fructose 6-phosphate + D-Glyceraldehyde 3-phosphate <=> D-Erythrose 4-phosphate + D-Xylulose 5-phosphate. Reaction R01067 (tkt), as in step 8 of module M00004.
(8) D-Erythrose 4-phosphate + Glycerone phosphate <=> Sedoheptulose 1,7-bisphosphate. Sedoheptulose 1,7-bisphosphate <=> Glycerone phosphate + D-Erythrose 4-phosphate (R01829, EC 4.1.2.13). Catalysed by fructose-bisphosphate aldolase, class I: CPS0A_0547.
(9) From the product of step 7: D-Erythrose 4-phosphate + D-Fructose 6-phosphate <=> Sedoheptulose 7-phosphate + D-Glyceraldehyde 3-phosphate. Reaction R08575 (tal), as in step 7 of module M00004.
(10) From the product of step 8: Sedoheptulose 1,7-bisphosphate <=> Sedoheptulose 7-phosphate. Reaction R01845. No gene is listed for this step.
(11) Sedoheptulose 7-phosphate + D-Glyceraldehyde 3-phosphate <=> D-Ribose 5-phosphate + D-Xylulose 5-phosphate. Reaction R01641 (tkt), as in step 6 of module M00004.
(12) D-Ribose 5-phosphate <=> D-Ribulose 5-phosphate. Reaction R01056 (rpiA), as in step 5 of module M00004.
(13) From the product of step 11: D-Xylulose 5-phosphate <=> D-Ribulose 5-phosphate. Reaction R01529 (rpe), as in step 4 of module M00004.
(14) D-Ribulose 5-phosphate <=> D-Ribulose 1,5-bisphosphate. Reaction R01523. No gene is listed for this step.

[Riboflavin biosynthesis, plants and bacteria, GTP => riboflavin/FMN/FAD (module M00125, partly present)]
(1) GTP <=> 2,5-Diamino-6-(5-phospho-D-ribosylamino)pyrimidin-4(3H)-one. GTP + 4 H2O <=> Formate + 2,5-Diamino-6-(5-phospho-D-ribosylamino)pyrimidin-4(3H)-one + 2 Orthophosphate (R00425, EC 3.5.4.25). Catalysed by 3,4-dihydroxy 2-butanone 4-phosphate synthase / GTP cyclohydrolase II: ribB (CPS0A_0971).
(2) 2,5-Diamino-6-(5-phospho-D-ribosylamino)pyrimidin-4(3H)-one <=> 5-Amino-6-(5'-phosphoribosylamino)uracil. 2,5-Diamino-6-(5-phospho-D-ribosylamino)pyrimidin-4(3H)-one + H2O <=> 5-Amino-6-(5'-phosphoribosylamino)uracil + Ammonia (R03459, EC 3.5.4.26). Catalysed by diaminohydroxyphosphoribosylaminopyrimidine deaminase / 5-amino-6-(5-phosphoribosylamino)uracil reductase: ribD (CPS0A_0972).
(3) 5-Amino-6-(5'-phosphoribosylamino)uracil <=> 5-Amino-6-(5'-phospho-D-ribitylamino)uracil. 5-Amino-6-(5'-phospho-D-ribitylamino)uracil + NADP+ <=> 5-Amino-6-(5'-phosphoribosylamino)uracil + NADPH + H+ (R03458, EC 1.1.1.193). Catalysed by diaminohydroxyphosphoribosylaminopyrimidine deaminase / 5-amino-6-(5-phosphoribosylamino)uracil reductase: ribD.
